One subsystem of KBase model GCF_000831005.1, a genome-scale metabolic model of Marinobacter salarius: 3 reactions and 1 gene.
The model file names no subsystems; reactions are grouped by the subsystem or pathway that their identifiers have in BiGG, VMH, KEGG or MetaCyc, so a group may be only a fragment of its pathway.

1. Undecaprenyl-diphosphate phosphohydrolase, EC 3.6.1.27
   H2O + Bactoprenyl diphosphate → Phosphate + 2 H+ + Undecaprenylphosphate  (cytosol)
   Genes: AU15_RS16080

2. UDP-N-acetylmuramoyl-L-alanyl-gamma-D-glutamyl-meso-2,6-diaminopimeloyl-D-alanyl-D-alanine:undecaprenyl-phosphate phospho-N-acetylmuramoyl-pentapeptide-transferase, EC 2.7.8.13
   Undecaprenylphosphate + UDP-N-acetylmuramoyl-L-alanyl-D-glutamyl-6-carboxy-L-lysyl-D-alanyl- D-alanine → UMP + Undecaprenyl-diphospho-N-acetylmuramoyl-L-alanyl-D-glutamyl-meso-2-6-diaminopimeloyl-D-alanyl-D-alanine  (cytosol)

3. UDP-N-acetyl-D-glucosamine:undecaprenyl-diphospho-N-acetylmuramoyl-L-alanyl-gamma-D-glutamyl-meso-2,6-diaminopimeloyl-D-alanyl-D-alanine 4-beta-N-acetylglucosaminlytransferase, EC 2.4.1.227
   UDP-N-acetylglucosamine + Undecaprenyl-diphospho-N-acetylmuramoyl-L-alanyl-D-glutamyl-meso-2-6-diaminopimeloyl-D-alanyl-D-alanine → UDP + Undecaprenyl-diphospho-N-acetylmuramoyl--N-acetylglucosamine-L-ala-D-glu-meso-2-6-diaminopimeloyl-D-ala-D-ala  (cytosol)

Subsystem: Peptidoglycan biosynthesis